JB_bin_3_pep (JianfengLiu1/Biohydrogen_GEMs_iMeta): Terpenoid backbone biosynthesis
Organism: an organism or community that the file does not name
3 reactions and 2 genes.
The model file names no subsystems; reactions are grouped by the subsystem or pathway that their identifiers have in BiGG, VMH, KEGG or MetaCyc, so a group may be only a fragment of its pathway.

1. MECDPDH4E
   2-C-methyl-D-erythritol 2,4-cyclodiphosphate + Reduced ferredoxin + H+ ⇌ Oxidized ferredoxin + 1-hydroxy-2-methyl-2-(E)-butenyl 4-diphosphate + H2O  (cytosol)
   Genes: JB_bin_3_GM000825

2. 1-hydroxy-2-methyl-2-(E)-butenyl 4-diphosphate reductase (dmpp), EC 1.17.1.2
   1-hydroxy-2-methyl-2-(E)-butenyl 4-diphosphate + H+ + NADPH → Dimethylallyl diphosphate + H2O + NADP+  (cytosol)
   Genes: JB_bin_3_GM001883
   MetaNetX MNXR97525

3. 1-hydroxy-2-methyl-2-(E)-butenyl 4-diphosphate reductase (ipdp), EC 1.17.1.2
   1-hydroxy-2-methyl-2-(E)-butenyl 4-diphosphate + H+ + NADPH → H2O + Isopentenyl diphosphate + NADP+  (cytosol)
   Genes: JB_bin_3_GM001883
   MetaNetX MNXR100810